One subsystem of Path2Models BMID000000140617, a genome-scale metabolic model of Mycoplasma bovis (strain Hubei-1): 7 reactions and 11 genes.
The model assigns no subsystems; reactions are grouped by the KEGG pathway of their KEGG reaction, so a group may be only a fragment of its pathway. Arrows are two-way because the pipeline did not curate directions.

- H(+) + NADH(2-) + glycerone phosphate <=> sn-glycerol 3-phosphate(2-) + NAD(+) in the intracellular. sn-Glycerol-3-phosphate:NAD+ 2-oxidoreductase (EC 1.1.1.261, 1.1.1.8, 1.1.1.94), encoded by MMB_0051 or MetaCyc_GHJX_54_MONOMER.
- CoA + 1-acyl-sn-glycerol 3-phosphate <=> acyl-CoA + sn-glycerol 3-phosphate(2-) in the intracellular. acyl-CoA:sn-glycerol-3-phosphate 1-O-acyltransferase (EC 2.3.1.15), encoded by MMB_0309 or MMB_0406 or MetaCyc_GHJX_330_MONOMER.
- a 1,2-diacylglycerol-3-phosphate + CoA <=> 1-acyl-sn-glycerol 3-phosphate + acyl-CoA in the intracellular. acyl-CoA:1-acyl-sn-glycerol-3-phosphate 2-O-acyltransferase (EC 2.3.1.51), encoded by MMB_0770 or MetaCyc_GHJX_801_MONOMER.
- H(+) + NADPH + glycerone phosphate <=> NADP(+) + sn-glycerol 3-phosphate(2-) in the intracellular. sn-Glycerol-3-phosphate:NADP+ 2-oxidoreductase (EC 1.1.1.261, 1.1.1.94), encoded by MMB_0051 or MetaCyc_GHJX_54_MONOMER.
- H(+) + CMP + 3-(3-sn-phosphatidyl)-sn-glycerol 1-phosphate <=> a CDP-diacylglycerol + sn-glycerol 3-phosphate(2-) in the intracellular. CDP-diacylglycerol:sn-glycerol-3-phosphate 3-phosphatidyltransferase (EC 2.7.8.5), encoded by MMB_0746 or MetaCyc_GHJX_776_MONOMER.
- H(+) + diphosphate(3-) + a CDP-diacylglycerol <=> H(+) + a 1,2-diacylglycerol-3-phosphate + CTP(3-) in the intracellular. CTP:phosphatidate cytidyltransferase (EC 2.7.7.41), encoded by MMB_0747 or MetaCyc_GHJX_777_MONOMER.
- H2O + 3-(3-sn-phosphatidyl)-sn-glycerol 1-phosphate <=> sn-glycerol 3-phosphate(2-) + phosphate in the intracellular. Phosphatidylglycerophosphate phosphohydrolase (EC 3.1.3.27), no gene assigned.

Genes: MMB_0770, MetaCyc_GHJX_801_MONOMER, MMB_0309, MMB_0406, MetaCyc_GHJX_330_MONOMER, MMB_0051, MetaCyc_GHJX_54_MONOMER, MMB_0747, MetaCyc_GHJX_777_MONOMER, MMB_0746, MetaCyc_GHJX_776_MONOMER

Subsystem: Glycerophospholipid metabolism